One subsystem of filtered-Reactions.tbl (DriesClose/Validation-PaRMMoSaHN), a genome-scale metabolic model of an organism or community that the file does not name: 6 reactions and 2 genes.

1. L-Leucine:2-oxoglutarate aminotransferase, EC 2.6.1.42
   2-Oxoglutarate + L-Leucine ⇌ L-Glutamate + 4MOP  (cytosol)
   Genes: KMAKEL_03075

2. L-Valine:2-oxoglutarate aminotransferase, EC 2.6.1.42
   2-Oxoglutarate + L-Valine ⇌ L-Glutamate + 3-Methyl-2-oxobutanoate  (cytosol)
   Genes: KMAKEL_03075

3. L-Isoleucine:2-oxoglutarate aminotransferase, EC 2.6.1.42
   2-Oxoglutarate + L-Isoleucine ⇌ L-Glutamate + 3MOP  (cytosol)
   Genes: KMAKEL_03075

4. Butanoyl-CoA:(acceptor) 2,3-oxidoreductase, EC 1.3.1.44
   H+ + NADH + Crotonyl-CoA → NAD + Butyryl-CoA  (cytosol)
   Genes: KMAKEL_01520

5. trans-2-hexenoyl-CoA  reductase (NAD+), EC 1.3.1.44
   H+ + NADH + (2E)-Hexenoyl-CoA → NAD + Hexanoyl-CoA  (cytosol)
   Genes: KMAKEL_01520

6. trans-2-enoyl-CoA reductase (NAD+), EC 1.3.1.44
   H+ + NADH + 4-methylpent-2-enoyl-CoA → NAD + 4-methylpentanoyl-CoA  (cytosol)
   Genes: KMAKEL_01520

Subsystem: L-leucine degradation IV (Stickland reaction)